Transport in Helicobacter pullorum MIT 98 5489
Subsystem of EMBL GEMs Helicobacter pullorum MIT 98 5489, a genome-scale metabolic model of Helicobacter pullorum MIT 98 5489. It holds 42 reactions and 42 genes.
The model file names no subsystems; reactions are grouped by the subsystem or pathway that their identifiers have in BiGG, VMH, KEGG or MetaCyc, so a group may be only a fragment of its pathway.

1. 2 Phosphoglycolate transport inout via proton symport (2PGLYCt6)
   H+ [extracellular space] + 2-Phosphoglycolate [extracellular space] <=> 2-Phosphoglycolate [cytosol] + H+ [cytosol]

2. 5 Methylthio D ribose transport inout via proton symport (5MTRt2)
   5-Methylthio-D-ribose [extracellular space] + H+ [extracellular space] <=> 5-Methylthio-D-ribose [cytosol] + H+ [cytosol]

3. L arabinitol transport via passive diffusion (ABTt_1)
   L Arabinitol [extracellular space] <=> L Arabinitol [cytosol]

4. Agmatine/putrescine antiporter (periplasm) (AGMPTRCtpp)
   Putrescine [cytosol] + Agmatine [periplasm] <=> Agmatine [cytosol] + Putrescine [periplasm]

5. L-alanine transport via ABC system (ALAabc)
   ATP [cytosol] + H2O [cytosol] + L-Alanine [extracellular space] => ADP [cytosol] + L-Alanine [cytosol] + H+ [cytosol] + Phosphate [cytosol]
   Genes: WP_005022745.1 and EL247_RS06555 and EL247_RS06550 and EL247_RS06540 and WP_080542633.1

6. Calcium efflux  via ABC system (CA2abc1), EC 3.6.3, 3.6.3.8
   ATP [cytosol] + Calcium [cytosol] + H2O [cytosol] => ADP [cytosol] + H+ [cytosol] + Phosphate [cytosol] + Calcium [extracellular space]
   Genes: WP_005023326.1

7. Cadmium transport out via ABC system (CD2abc1), EC 3.6.3.46
   ATP [cytosol] + Cadmium [cytosol] + H2O [cytosol] => ADP [cytosol] + H+ [cytosol] + Phosphate [cytosol] + Cadmium [extracellular space]
   Genes: WP_005021779.1 or WP_005021857.1

8. Citrate transport in via Ni complex (CITt12)
   Citrate [extracellular space] + H+ [extracellular space] + Nickel [extracellular space] => Citrate [cytosol] + H+ [cytosol] + Nickel [cytosol]

9. Copper export via ATPase (Cut1), EC 3.6.3.4
   ATP [cytosol] + Cu2+ [cytosol] + H2O [cytosol] => ADP [cytosol] + H+ [cytosol] + Phosphate [cytosol] + Cu2+ [extracellular space]
   Genes: WP_005021857.1 or WP_040500073.1

10. Cys Gly transport in via symport (CYSGLYt2ir)
   Cys-Gly [extracellular space] + H+ [extracellular space] => Cys-Gly [cytosol] + H+ [cytosol]

11. L cystine transport via ABC system (CYSTabc)
   ATP [cytosol] + H2O [cytosol] + L-Cystathionine [extracellular space] => ADP [cytosol] + L-Cystathionine [cytosol] + H+ [cytosol] + Phosphate [cytosol]

12. Dodecanoate transport via proton symport (DDCAt2pp)
   Dodecanoate (n-C12:0) [periplasm] + H+ [periplasm] => Dodecanoate (n-C12:0) [cytosol] + H+ [cytosol]

13. Iron (II) transport via ABC system (FE2abc)
   ATP [cytosol] + H2O [cytosol] + Fe2+ [extracellular space] => ADP [cytosol] + Fe2+ [cytosol] + H+ [cytosol] + Phosphate [cytosol]
   Genes: WP_005023160.1

14. Iron  III  dicitrate transport via ABC system (FEDCabc)
   ATP [cytosol] + H2O [cytosol] + 2 Citrate [extracellular space] + Fe3+ [extracellular space] => ADP [cytosol] + 2 Citrate [cytosol] + Fe3+ [cytosol] + H+ [cytosol] + Phosphate [cytosol]
   Genes: WP_005021784.1

15. Folate transport via proton simport (FOLt)
   H+ [extracellular space] + Folate [extracellular space] <=> H+ [cytosol] + Folate [cytosol]

16. D galactose transport in via proton symport (GALt2)
   D-Galactose [extracellular space] + H+ [extracellular space] => D-Galactose [cytosol] + H+ [cytosol]

17. L-glutamine transport via ABC system (GLNabc), EC 3.6.3.21
   ATP [cytosol] + H2O [cytosol] + L-Glutamine [extracellular space] => ADP [cytosol] + L-Glutamine [cytosol] + H+ [cytosol] + Phosphate [cytosol]
   Genes: EL247_RS03630 and WP_005022823.1 and EL247_RS03645 and WP_040500109.1

18. L-glutamate transport via ABC system (GLUabc), EC 3.6.3.21
   ATP [cytosol] + H2O [cytosol] + L-Glutamate [extracellular space] => ADP [cytosol] + L-Glutamate [cytosol] + H+ [cytosol] + Phosphate [cytosol]
   Genes: EL247_RS02850 and WP_077246872.1

19. L glutamate transport via proton symport  reversible (GLUt2r)
   L-Glutamate [extracellular space] + H+ [extracellular space] <=> L-Glutamate [cytosol] + H+ [cytosol]
   Genes: WP_005021759.1

20. Na+/glutamate symport (GLUt4)
   L-Glutamate [extracellular space] + Sodium [extracellular space] => L-Glutamate [cytosol] + Sodium [cytosol]
   Genes: WP_005021989.1

21. Hexadecanoate transport via proton symport (HDCAt2pp)
   H+ [periplasm] + Hexadecanoate (n-C16:0) [periplasm] => H+ [cytosol] + Hexadecanoate (n-C16:0) [cytosol]
   Genes: WP_005021179.1

22. L-isoleucine transport via ABC system (ILEabc)
   ATP [cytosol] + H2O [cytosol] + L-Isoleucine [extracellular space] => ADP [cytosol] + H+ [cytosol] + L-Isoleucine [cytosol] + Phosphate [cytosol]
   Genes: WP_005022745.1 and EL247_RS06555 and EL247_RS06550 and EL247_RS06540 and WP_080542633.1

23. Inositol transport in via proton symport (INSTt2)
   H+ [extracellular space] + Myo-Inositol [extracellular space] <=> H+ [cytosol] + Myo-Inositol [cytosol]

24. L-leucine transport via ABC system (LEUabc)
   ATP [cytosol] + H2O [cytosol] + L-Leucine [extracellular space] => ADP [cytosol] + H+ [cytosol] + L-Leucine [cytosol] + Phosphate [cytosol]
   Genes: WP_005022745.1 and EL247_RS06555 and EL247_RS06550 and EL247_RS06540 and WP_080542633.1

25. L-leucine transport in via sodium symport (LEUt4rpp)
   L-Leucine [periplasm] + Sodium [periplasm] <=> L-Leucine [cytosol] + Sodium [cytosol]

26. L lysine transport out via proton antiport reversible (LYSt3r)
   L-Lysine [cytosol] + H+ [extracellular space] => H+ [cytosol] + L-Lysine [extracellular space]
   Genes: WP_005021089.1

27. L-methionine transport via ABC system (METabc)
   ATP [cytosol] + H2O [cytosol] + L-Methionine [extracellular space] => ADP [cytosol] + H+ [cytosol] + L-Methionine [cytosol] + Phosphate [cytosol]
   Genes: (EL247_RS01220 and WP_005022048.1 and WP_040499839.1) or (EL247_RS01220 and WP_005022048.1 and EL247_RS01215)

28. Manganese transport via ABC system (MNabc), EC 3.6.3.35
   ATP [cytosol] + H2O [cytosol] + Mn2+ [extracellular space] => ADP [cytosol] + H+ [cytosol] + Mn2+ [cytosol] + Phosphate [cytosol]
   Genes: WP_005021647.1 and WP_005022857.1 and EL247_RS03800

29. Sodium proton antiporter (H:NA is 2) (NAt3_2)
   Sodium [cytosol] + 2 H+ [extracellular space] => 2 H+ [cytosol] + Sodium [extracellular space]
   Genes: nhaA or WP_005022560.1

30. Octadecanoate transport via proton symport (OCDCAt2pp)
   H+ [periplasm] + Octadecanoate (n-C18:0) [periplasm] => H+ [cytosol] + Octadecanoate (n-C18:0) [cytosol]
   Genes: EL247_RS05935

31. Octadecenoate transport via proton symport (OCDCEAt2pp)
   H+ [periplasm] + Octadecenoate (n-C18:1) [periplasm] => H+ [cytosol] + Octadecenoate (n-C18:1) [cytosol]
   Genes: EL247_RS05935

32. Phosphate transport via ABC system (PIabc), EC 3.6.3.27
   ATP [cytosol] + H2O [cytosol] + Phosphate [extracellular space] => ADP [cytosol] + H+ [cytosol] + 2 Phosphate [cytosol]
   Genes: WP_005022476.1 or (WP_005022473.1 and pstC and WP_005022475.1 and WP_005022476.1)

33. Phosphate transport in/out via three Na+ symporter (PIt7)
   3 Sodium [extracellular space] + Phosphate [extracellular space] => 3 Sodium [cytosol] + Phosphate [cytosol]
   Genes: EL247_RS01180

34. D O Phosphoserine transport inout via proton symport (PSER_Dt6)
   H+ [extracellular space] + D-O-Phosphoserine [extracellular space] <=> H+ [cytosol] + D-O-Phosphoserine [cytosol]

35. L serine reversible transport via proton symport (SERt2r)
   H+ [extracellular space] + L-Serine [extracellular space] <=> H+ [cytosol] + L-Serine [cytosol]
   Genes: EL247_RS08440

36. Sulfur diffusion (St)
   Sulfur [extracellular space] <=> Sulfur [cytosol]
   Genes: none (spontaneous)

37. Sulfate transport via ABC system (SULabc), EC 3.6.3.25
   ATP [cytosol] + H2O [cytosol] + Sulfate [extracellular space] => ADP [cytosol] + H+ [cytosol] + Phosphate [cytosol] + Sulfate [cytosol]
   Genes: modB and WP_005021536.1 and WP_005021537.1 and WP_040499733.1

38. Thymidine transport in via proton symport (THMDt2)
   H+ [extracellular space] + Thymidine [extracellular space] => H+ [cytosol] + Thymidine [cytosol]

39. L tryptophan reversible transport via proton symport (TRPt2r)
   H+ [extracellular space] + L-Tryptophan [extracellular space] <=> H+ [cytosol] + L-Tryptophan [cytosol]
   Genes: WP_005023170.1

40. Thiosulfate transport via ABC system (TSULabc), EC 3.6.3.25
   ATP [cytosol] + H2O [cytosol] + Thiosulfate [extracellular space] => ADP [cytosol] + H+ [cytosol] + Phosphate [cytosol] + Thiosulfate [cytosol]
   Genes: modB and WP_005021536.1 and WP_005021537.1 and WP_040499733.1

41. L-valine transport via ABC system (VALabc)
   ATP [cytosol] + H2O [cytosol] + L-Valine [extracellular space] => ADP [cytosol] + H+ [cytosol] + Phosphate [cytosol] + L-Valine [cytosol]
   Genes: WP_005022745.1 and EL247_RS06555 and EL247_RS06550 and EL247_RS06540 and WP_080542633.1

42. Zinc transport via ABC system (ZNabc), EC 3.6.3.5
   ATP [cytosol] + H2O [cytosol] + Zinc [extracellular space] => ADP [cytosol] + H+ [cytosol] + Phosphate [cytosol] + Zinc [cytosol]
   Genes: WP_005021647.1 and WP_005022857.1 and EL247_RS03800